Path2Models BMID000000141832: Sphingolipid metabolism
Organism: Leptospira interrogans serogroup Icterohaemorrhagiae serovar Lai (strain 56601)
4 reactions and 5 genes.
The model assigns no subsystems; reactions are grouped by the KEGG pathway of their KEGG reaction, so a group may be only a fragment of its pathway. Arrows are two-way because the pipeline did not curate directions.

- H2O + lactosyl-N-acylsphingosine <=> D-galactosyl-N-acylsphingosine + D-galactopyranose in the intracellular. Digalactosylceramide galactohydrolase (EC 3.2.1.22), encoded by LA_2918. KEGG R04019, R06094.
- H2O + N-acyl-sphingosylphosphocholine <=> H(+) + N-acylsphingosine + choline phosphate in the intracellular. Sphingomyelin cholinephosphohydrolase (EC 3.1.4.12, 3.1.4.3), encoded by LA_1027 or LA_1029 or LA_3540 or LA_4004. KEGG R02541.
- H(+) + CMP + N-acyl-sphingosylphosphocholine <=> N-acylsphingosine + CDP-choline(1-) in the intracellular. CDP-choline:N-acylsphingosine cholinephosphotransferase (EC 2.7.8.3), encoded by LA_1027 or LA_1029 or LA_3540 or LA_4004. KEGG R01891.
- N-acylsphingosine + a 1,2-diacyl-sn-glycero-3-phosphocholine <=> N-acyl-sphingosylphosphocholine + 1,2-diacyl-sn-glycerol in the intracellular. ceramide:phosphatidylcholine cholinephosphotransferase (EC 2.7.8.27, 2.7.8.3), encoded by LA_1027 or LA_1029 or LA_3540 or LA_4004. KEGG R08969.